Path2Models BMID000000140473: Tyrosine metabolism
Organism: Alicycliphilus denitrificans (strain JCM 14587 / BC)
15 reactions and 40 genes.
The model assigns no subsystems; reactions are grouped by the KEGG pathway of their KEGG reaction, so a group may be only a fragment of its pathway. Arrows are two-way because the pipeline did not curate directions.

1. Succinate-semialdehyde:NADP+ oxidoreductase, EC 1.2.1.16, 1.2.1.79
   2 H(+) + succinate(2-) + NADPH <=> 4-oxobutanoate + H2O + NADP(+)  (intracellular)
   Genes: Alide_0272 or Alide_1110 or Alide_2764 or MetaCyc_GHGY_2802_MONOMER

2. Succinate-semialdehyde:NAD+ oxidoreductase, EC 1.2.1.16, 1.2.1.24
   2 H(+) + NADH(2-) + succinate(2-) <=> 4-oxobutanoate + H2O + NAD(+)  (intracellular)
   Genes: Alide_0272 or Alide_1110 or Alide_2764

3. 3,4-dihydroxyphenylethyleneglycol:NAD+ oxidoreductase, EC 1.1.1.1
   3,4-dihydroxyphenylethyleneglycol + NAD(+) <=> H(+) + NADH(2-) + 3,4-dihydroxymandelaldehyde  (intracellular)
   Genes: Alide_2351 or Alide_2853 or Alide_3464 or Alide_3949 or MetaCyc_GHGY_171_MONOMER or MetaCyc_GHGY_1136_MONOMER or MetaCyc_GHGY_1176_MONOMER or MetaCyc_GHGY_1918_MONOMER or MetaCyc_GHGY_2357_MONOMER or MetaCyc_GHGY_2959_MONOMER or MetaCyc_GHGY_4267_MONOMER

4. 4-Hydroxyphenylethanol:NAD+ oxidoreductase, EC 1.1.1.1, 1.1.1.90
   H(+) + NADH(2-) + (4-hydroxyphenyl)acetaldehyde <=> 2-(4-hydroxyphenyl)ethanol + NAD(+)  (intracellular)
   Genes: MetaCyc_GHGY_171_MONOMER or MetaCyc_GHGY_1136_MONOMER or MetaCyc_GHGY_1176_MONOMER or MetaCyc_GHGY_1918_MONOMER or MetaCyc_GHGY_2357_MONOMER or MetaCyc_GHGY_2959_MONOMER or MetaCyc_GHGY_4267_MONOMER

5. 4-hydroxy-2-oxo-heptandioate succinate semialdehyde-lyase (pyruvate-forming), EC 4.1.2.-, 4.1.2.n4
   4-oxobutanoate + pyruvate <=> 4-hydroxy-2-ketopimelate  (intracellular)
   Genes: Alide_2307 or Alide_2765

6. 3-Maleylpyruvate cis-trans-isomerase, EC 5.2.1.2, 5.2.1.4
   3-maleylpyruvate <=> 3-fumarylpyruvate  (intracellular)
   Genes: Alide_1765

7. 3-fumarylpyruvate fumarylhydrolase, EC 3.7.1.-, 3.7.1.20, 3.7.1.5
   H2O + 3-fumarylpyruvate <=> H(+) + pyruvate + fumarate(2-)  (intracellular)
   Genes: Alide_2257

8. 4-fumarylacetoacetate fumarylhydrolase, EC 3.7.1.2
   H2O + 4-fumarylacetoacetate(2-) <=> H(+) + acetoacetate + fumarate(2-)  (intracellular)
   Genes: Alide_0519 or Alide_1766 or MetaCyc_GHGY_525_MONOMER or MetaCyc_GHGY_1636_MONOMER or MetaCyc_GHGY_1791_MONOMER or MetaCyc_GHGY_2291_MONOMER or MetaCyc_GHGY_3990_MONOMER

9. L-tyrosine:pyruvate aminotransferase, EC 2.6.1.58
   pyruvate + L-tyrosine zwitterion <=> 3-(4-hydroxyphenyl)pyruvate + L-alanine zwitterion  (intracellular)
   Genes: Alide_0877 or Alide_0996 or Alide_1209 or Alide_1731 or Alide_2205 or Alide_3245

10. 4-Hydroxyphenylpyruvate:oxygen oxidoreductase (hydroxylating,decarboxylating), EC 1.13.11.27
   CO(2) + homogentisate <=> 3-(4-hydroxyphenyl)pyruvate + dioxygen  (intracellular)
   Genes: Alide_0626 or MetaCyc_GHGY_632_MONOMER

11. L-tyrosine:2-oxoglutarate aminotransferase, EC 2.6.1.1, 2.6.1.5, 2.6.1.57, 2.6.1.9
   2-oxoglutarate + L-tyrosine zwitterion <=> 3-(4-hydroxyphenyl)pyruvate + L-glutamate  (intracellular)
   Genes: Alide_0996 or Alide_1731 or Alide_0877 or Alide_1209 or Alide_3245 or Alide_2205 or MetaCyc_GHGY_2237_MONOMER or MetaCyc_GHGY_3322_MONOMER

12. L-Tyrosine:oxygen oxidoreductase (deaminating), EC 1.4.3.2
   H(+) + H2O + dioxygen + L-tyrosine zwitterion <=> H(+) + NH4(+) + 3-(4-hydroxyphenyl)pyruvate + hydrogen peroxide  (intracellular)
   Genes: Alide_0877 or Alide_0996 or Alide_1209 or Alide_1731 or Alide_2205 or Alide_3245

13. Homogentisate:oxygen 1,2-oxidoreductase (decyclizing), EC 1.13.11.5
   H(+) + 4-maleylacetoacetate <=> homogentisate + dioxygen  (intracellular)

14. 4-Maleylacetoacetate cis-trans-isomerase, EC 5.2.1.2
   4-maleylacetoacetate <=> 4-fumarylacetoacetate(2-)  (intracellular)
   Genes: Alide_2258 or MetaCyc_GHGY_1790_MONOMER or MetaCyc_GHGY_2292_MONOMER

15. 5-Carboxymethyl-2-hydroxymuconate delta2,delta4-2-oxo,delta3-isomerase, EC 5.3.3.10
   (3E)-5-oxopent-3-ene-1,2,5-tricarboxylate <=> 5-Carboxy-2-oxohept-3-enedioate  (intracellular)
   Genes: Alide_3421

Genes: Alide_0626, MetaCyc_GHGY_632_MONOMER, Alide_0272, Alide_1110, Alide_2764, MetaCyc_GHGY_2802_MONOMER, Alide_2351, Alide_2853, Alide_3464, Alide_3949, MetaCyc_GHGY_171_MONOMER, MetaCyc_GHGY_1136_MONOMER, MetaCyc_GHGY_1176_MONOMER, MetaCyc_GHGY_1918_MONOMER, MetaCyc_GHGY_2357_MONOMER, MetaCyc_GHGY_2959_MONOMER, MetaCyc_GHGY_4267_MONOMER, Alide_1765, Alide_2258, MetaCyc_GHGY_1790_MONOMER, MetaCyc_GHGY_2292_MONOMER, Alide_0996, Alide_1731, Alide_0877, Alide_1209, Alide_3245, Alide_2205, MetaCyc_GHGY_2237_MONOMER, MetaCyc_GHGY_3322_MONOMER, Alide_3421, Alide_2307, Alide_2765, Alide_0519, Alide_1766, MetaCyc_GHGY_525_MONOMER, MetaCyc_GHGY_1636_MONOMER, MetaCyc_GHGY_1791_MONOMER, MetaCyc_GHGY_2291_MONOMER, MetaCyc_GHGY_3990_MONOMER, Alide_2257